De Novo Triacylglycerol Biosynthesis TG(16:1(9Z)/20:3(5Z,8Z,11Z)/20:4(5Z,8Z,11Z,14Z)) (SMP0065694, PW066704)

Organism: Mus musculus
Category: Metabolic
Propagated by homology from PW022268

Summary:
A triglyceride (TG, triacylglycerol, TAG, or triacylglyceride) is an ester derived from glycerol and three fatty acids. Triglycerides are the main constituents of body fat in humans and other animals, as well as vegetable fat. They are also present in the blood to enable the bidirectional transference of adipose fat and blood glucose from the liver, and are a major component of human skin oils (Wikipedia). De novo biosynthesis of triglycerides is also known as the phosphatidic acid pathway, and it is mainly associated with the liver and adipose tissue. All membrane-localized enzymes are coloured dark green in the image. First, dihydroxyacetone phosphate (or glycerone phosphate) from glycolysis is used by the cytosolic enzyme glycerol-3-phosphate dehydrogenase [NAD(+)] to synthesize sn-glycerol 3-phosphate. Second, the mitochondrial outer membrane enzyme glycerol-3-phosphate acyltransferase esterifies an acyl-group to the sn-1 position of sn-glycerol 3-phosphate to form 1-acyl-sn-glycerol 3-phosphate (lysophosphatidic acid or LPA). The next three steps are localized to the endoplasmic reticulum membrane. The enzyme 1-acyl-sn-glycerol-3-phosphate acyltransferase converts LPA into phosphatidic acid (1,2-diacyl-sn-glycerol 3-phosphate) by esterifying an acyl-group to the sn-2 position of the glycerol backbone. Next, magnesium-dependent phosphatidate phosphatase catalyzes the conversion of phosphatidic acid into diacylglycerol. Last, the enzyme diacylglycerol O-acyltransferase synthesizes triacylglycerol from diacylglycerol and a fatty acyl-CoA.

Reactions and transport:
1. NADH + Dihydroxyacetone phosphate + Hydrogen Ion => NAD + Glycerol 3-phosphate; catalysed by Glycerol-3-phosphate dehydrogenase [NAD(+)], cytoplasmic (Gpd1)
2. Palmitoleyl-CoA + Glycerol 3-phosphate => Coenzyme A + LPA(16:1(9Z)/0:0); catalysed by Glycerol-3-phosphate acyltransferase 1, mitochondrial (Gpam)
3. Transport: LPA(16:1(9Z)/0:0) [Mitochondrial Outer Membrane] => LPA(16:1(9Z)/0:0) [Endoplasmic Reticulum Membrane]
4. LPA(16:1(9Z)/0:0) + Meadoyl-CoA => Coenzyme A + PA(16:1(9Z)/20:3(5Z,8Z,11Z)); catalysed by 1-acyl-sn-glycerol-3-phosphate acyltransferase beta (Agpat2)
5. Water + PA(16:1(9Z)/20:3(5Z,8Z,11Z)) => Phosphate + DG(16:1(9Z)/20:3(5Z,8Z,11Z)/0:0); catalysed by Phosphatidate phosphatase LPIN1 (Lpin1)
6. Arachidonyl-CoA + DG(16:1(9Z)/20:3(5Z,8Z,11Z)/0:0) => Coenzyme A + TG(16:1(9Z)/20:3(5Z,8Z,11Z)/20:4(5Z,8Z,11Z,14Z)); catalysed by Diacylglycerol O-acyltransferase 1 (Dgat1)

Linked pathways:
Glycolysis via Dihydroxyacetone phosphate

Proteins:
Diacylglycerol O-acyltransferase 1 (Dgat1, Q9Z2A7); Glycerol-3-phosphate acyltransferase 1, mitochondrial (Gpam, Q61586); Phosphatidate phosphatase LPIN1 (Lpin1, Q91ZP3); 1-acyl-sn-glycerol-3-phosphate acyltransferase beta (Agpat2, Q8K3K7); Glycerol-3-phosphate dehydrogenase [NAD(+)], cytoplasmic (Gpd1, P13707)

Metabolites:
Arachidonyl-CoA; Coenzyme A; DG(16:1(9Z)/20:3(5Z,8Z,11Z)/0:0); Dihydroxyacetone phosphate; Glycerol 3-phosphate; Hydrogen Ion; LPA(16:1(9Z)/0:0); Meadoyl-CoA; NAD; NADH; PA(16:1(9Z)/20:3(5Z,8Z,11Z)); Palmitoleyl-CoA; Phosphate; TG(16:1(9Z)/20:3(5Z,8Z,11Z)/20:4(5Z,8Z,11Z,14Z)); Water

References:
PMID 8944226